Cardiolipin Biosynthesis CL(i-12:0/a-25:0/i-24:0/i-22:0) (SMP0051060, PW051968)

Organism: Homo sapiens
Category: Disease

Steps
1. NADH + Dihydroxyacetone phosphate + Hydrogen Ion => NAD + Glycerol 3-phosphate; enzyme: Glycerol-3-phosphate dehydrogenase [NAD(+)], cytoplasmic (GPD1)
2. Isododecanoyl-CoA + Glycerol 3-phosphate => Coenzyme A + LPA(i-12:0/0:0); enzyme: Glycerol-3-phosphate acyltransferase 1, mitochondrial (GPAM)
3. LPA(i-12:0/0:0) + Anteisopentacosanoyl-CoA => Coenzyme A + PA(i-12:0/a-25:0); enzyme: 1-acyl-sn-glycerol-3-phosphate acyltransferase epsilon (AGPAT5)
4. PA(i-12:0/a-25:0) + Cytidine triphosphate => CDP-DG(i-12:0/a-25:0) + Pyrophosphate; enzyme: Phosphatidate cytidylyltransferase 2 (CDS2); EC 2.7.7.41
5. CDP-DG(i-12:0/a-25:0) + Glycerol 3-phosphate => Cytidine monophosphate + PGP(i-12:0/a-25:0); enzyme: CDP-diacylglycerol--glycerol-3-phosphate 3-phosphatidyltransferase, mitochondrial (PGS1); EC 2.7.8.5
6. Water + PGP(i-12:0/a-25:0) => PG(i-12:0/a-25:0) + Phosphate; enzyme: Phosphatidylglycerophosphatase and protein-tyrosine phosphatase 1 (PTPMT1)
7. PG(i-12:0/a-25:0) + CDP-DG(i-24:0/i-22:0) => Cytidine monophosphate + CL(i-12:0/a-25:0/i-24:0/i-22:0); enzyme: Cardiolipin synthase (CRLS1)

Linked pathways
Glycolysis via Dihydroxyacetone phosphate

Proteins
Phosphatidate cytidylyltransferase 2 (CDS2, O95674); Cardiolipin synthase (CRLS1, Q9UJA2); CDP-diacylglycerol--glycerol-3-phosphate 3-phosphatidyltransferase, mitochondrial (PGS1, Q32NB8); Glycerol-3-phosphate acyltransferase 1, mitochondrial (GPAM, Q9HCL2); Glycerol-3-phosphate dehydrogenase [NAD(+)], cytoplasmic (GPD1, P21695); Phosphatidylglycerophosphatase and protein-tyrosine phosphatase 1 (PTPMT1, Q8WUK0); 1-acyl-sn-glycerol-3-phosphate acyltransferase epsilon (AGPAT5, Q9NUQ2)

Metabolites
Anteisopentacosanoyl-CoA; CDP-DG(i-12:0/a-25:0); CDP-DG(i-24:0/i-22:0); CL(i-12:0/a-25:0/i-24:0/i-22:0); Coenzyme A; Cytidine monophosphate; Cytidine triphosphate; Dihydroxyacetone phosphate; Glycerol 3-phosphate; Hydrogen Ion; Isododecanoyl-CoA; LPA(i-12:0/0:0); NAD; NADH; PA(i-12:0/a-25:0); PG(i-12:0/a-25:0); PGP(i-12:0/a-25:0); Phosphate; Pyrophosphate; Water

Description
Cardiolipin (CL) is an important component of the inner mitochondrial membrane where it constitutes about 20% of the total lipid composition. It is essential for the optimal function of numerous enzymes that are involved in mitochondrial energy metabolism. (Wikipedia) Cardiolipin biosynthesis occurs mainly in the mitochondria, but there also exists an alternative synthesis route for CDP-diacylglycerol that takes place in the endoplasmic reticulum. This second route may supplement this pathway. All membrane-localized enzymes are coloured dark green in the image. First, dihydroxyacetone phosphate (or glycerone phosphate) from glycolysis is used by the cytosolic enzyme glycerol-3-phosphate dehydrogenase [NAD(+)] to synthesize sn-glycerol 3-phosphate. Second, the mitochondrial outer membrane enzyme glycerol-3-phosphate acyltransferase esterifies an acyl-group to the sn-1 position of sn-glycerol 3-phosphate to form 1-acyl-sn-glycerol 3-phosphate (lysophosphatidic acid or LPA). Third, the enzyme 1-acyl-sn-glycerol-3-phosphate acyltransferase converts LPA into phosphatidic acid (PA or 1,2-diacyl-sn-glycerol 3-phosphate) by esterifying an acyl-group to the sn-2 position of the glycerol backbone. PA is then transferred to the inner mitochondrial membrane to continue cardiolipin synthesis. Fourth, magnesium-dependent phosphatidate cytidylyltransferase catalyzes the conversion of PA into CDP-diacylglycerol. Fifth, CDP-diacylglycerol--glycerol-3-phosphate 3-phosphatidyltransferase synthesizes phosphatidylglycerophosphate (PGP). Sixth, phosphatidylglycerophosphatase and protein-tyrosine phosphatase dephosphorylates PGP to form phosphatidylglycerol (PG). Last, cardiolipin synthase catalyzes the synthesis of cardiolipin by transferring a phosphatidyl group from a second CDP-diacylglycerol to PG. It requires a divalent metal cation cofactor. Newly synthesized cardiolipins undergo remodeling, a process carried out by the enzyme tafazzin. A mutated tafazzin gene disrupts this post-synthetic remodeling and causes Barth syndrome (BTHS), an X-linked human disease (PMID: 16973164). BTHS patients seem to lack acyl specificity and consequently, many potential cardiolipin species can exist (PMID: 16226238).

References
PMID 16678169, PMID 21173190, PMID 22409430, PMID 18238778, PMID 16460752, PMID 24549054, PMID 7772607, PMID 14702039, PMID 17974005